Cardiolipin Biosynthesis CL(16:0/18:0/18:1(11Z)/18:0) (SMP0077321, PW078337)

Organism: Bos taurus
Category: Metabolic

Summary
Cardiolipin (CL) is an important component of the inner mitochondrial membrane where it constitutes about 20% of the total lipid composition. It is essential for the optimal function of numerous enzymes that are involved in mitochondrial energy metabolism. (Wikipedia) Cardiolipin biosynthesis occurs mainly in the mitochondria, but there also exists an alternative synthesis route for CDP-diacylglycerol that takes place in the endoplasmic reticulum. This second route may supplement this pathway. All membrane-localized enzymes are coloured dark green in the image. First, dihydroxyacetone phosphate (or glycerone phosphate) from glycolysis is used by the cytosolic enzyme glycerol-3-phosphate dehydrogenase [NAD(+)] to synthesize sn-glycerol 3-phosphate. Second, the mitochondrial outer membrane enzyme glycerol-3-phosphate acyltransferase esterifies an acyl-group to the sn-1 position of sn-glycerol 3-phosphate to form 1-acyl-sn-glycerol 3-phosphate (lysophosphatidic acid or LPA). Third, the enzyme 1-acyl-sn-glycerol-3-phosphate acyltransferase converts LPA into phosphatidic acid (PA or 1,2-diacyl-sn-glycerol 3-phosphate) by esterifying an acyl-group to the sn-2 position of the glycerol backbone. PA is then transferred to the inner mitochondrial membrane to continue cardiolipin synthesis. Fourth, magnesium-dependent phosphatidate cytidylyltransferase catalyzes the conversion of PA into CDP-diacylglycerol. Fifth, CDP-diacylglycerol--glycerol-3-phosphate 3-phosphatidyltransferase synthesizes phosphatidylglycerophosphate (PGP). Sixth, phosphatidylglycerophosphatase and protein-tyrosine phosphatase dephosphorylates PGP to form phosphatidylglycerol (PG). Last, cardiolipin synthase catalyzes the synthesis of cardiolipin by transferring a phosphatidyl group from a second CDP-diacylglycerol to PG. It requires a divalent metal cation cofactor.

Steps
1. NADH + Dihydroxyacetone phosphate + Hydrogen Ion => NAD + Glycerol 3-phosphate; catalysed by Glycerol-3-phosphate dehydrogenase [NAD(+)], cytoplasmic (GPD1)
2. Palmityl-CoA + Glycerol 3-phosphate => Coenzyme A + LPA(16:0/0:0); catalysed by Dihydroxyacetone phosphate acyltransferase (GNPAT)
3. Stearoyl-CoA + LPA(16:0/0:0) => Coenzyme A + PA(16:0/18:0); catalysed by 1-acyl-sn-glycerol-3-phosphate acyltransferase delta (AGPAT4)
4. Transport: PA(16:0/18:0) [Mitochondrial Outer Membrane] => PA(16:0/18:0) [Mitochondrial Inner Membrane]
5. Cytidine triphosphate + PA(16:0/18:0) => CDP-DG(16:0/18:0) + Pyrophosphate; catalysed by Phosphatidate cytidylyltransferase 2 (CDS2); EC 2.7.7.41
6. CDP-DG(16:0/18:0) + Glycerol 3-phosphate => Cytidine monophosphate + PGP(16:0/18:0); catalysed by CDP-diacylglycerol--glycerol-3-phosphate 3-phosphatidyltransferase, mitochondrial (PGS1); EC 2.7.8.5
7. Water + PGP(16:0/18:0) => PG(16:0/18:0) + Phosphate; catalysed by Protein tyrosine phosphatase, mitochondrial 1 (PTPMT1)
8. CDP-DG(18:1(11Z)/18:0) + PG(16:0/18:0) => Cytidine monophosphate + CL(16:0/18:0/18:1(11Z)/18:0); catalysed by CRLS1 protein (CRLS1)

Linked pathways
Glycolysis via Dihydroxyacetone phosphate

Proteins
Glycerol-3-phosphate dehydrogenase [NAD(+)], cytoplasmic (GPD1, Q5EA88); Phosphatidate cytidylyltransferase 2 (CDS2, A0JNC1); Dihydroxyacetone phosphate acyltransferase (GNPAT, A4IF87); CDP-diacylglycerol--glycerol-3-phosphate 3-phosphatidyltransferase, mitochondrial (PGS1, Q2KJ28); CRLS1 protein (CRLS1, A5PJS7); Protein tyrosine phosphatase, mitochondrial 1 (PTPMT1, Q2NKZ7); 1-acyl-sn-glycerol-3-phosphate acyltransferase delta (AGPAT4, Q5E9R2)

Metabolites
CDP-DG(16:0/18:0); CDP-DG(18:1(11Z)/18:0); CL(16:0/18:0/18:1(11Z)/18:0); Coenzyme A; Cytidine monophosphate; Cytidine triphosphate; Dihydroxyacetone phosphate; Glycerol 3-phosphate; Hydrogen Ion; LPA(16:0/0:0); NAD; NADH; PA(16:0/18:0); PG(16:0/18:0); PGP(16:0/18:0); Palmityl-CoA; Phosphate; Pyrophosphate; Stearoyl-CoA; Water